SRR9205753.asm1 (Gibbons-Lab/2021_microbiome_course_data): genome-scale metabolic model of an organism or community that the file does not name
File SRR9205753.asm1.xml.gz in the GitHub repository Gibbons-Lab/2021_microbiome_course_data.
Description: This model was built with CarveMe version 1.5.1

The model has 2646 reactions, 1608 metabolites and 778 genes. Metabolites by compartment: cytosol 1061, periplasm 275, extracellular space 272.
The model file names no subsystems; reactions are grouped by the subsystem or pathway that their identifiers have in BiGG, VMH, KEGG or MetaCyc, so a group may be only a fragment of its pathway.

Subsystems (reactions, genes):
- Exchange and demand reactions: 268, 0
- Transport, Inner Membrane: 223, 83
- Transport: 157, 90
- Alternate Carbon Metabolism: 132, 124
- Cofactor and Prosthetic Group Biosynthesis: 128, 107
- Nucleotide Salvage Pathway: 118, 58
- Glycerophospholipid metabolism: 107, 18
- PHAs Metabolism: 95, 3
- Transport, Outer Membrane Porin: 85, 5
- Inorganic Ion Transport and Metabolism: 55, 53
- Amino Acid Metabolism: 54, 24
- Nucleotide Metabolism: 47, 20
- Transport, Outer Membrane: 45, 7
- Reactions with no subsystem: 45, 35
- Cell Envelope Biosynthesis: 44, 34
- Transport, extracellular: 40, 31
- Fatty Acid Metabolism: 37, 13
- Murein Recycling: 35, 17
- Arginine and proline metabolism: 29, 20
- Glycolysis / Gluconeogenesis: 29, 47
- Membrane Lipid Metabolism: 28, 14
- Purine and Pyrimidine Biosynthesis: 28, 31
- Methionine Metabolism: 27, 21
- Oxidative Phosphorylation: 26, 38
- Valine, leucine, and isoleucine metabolism: 22, 23
- Cofactor and Prosthetic Group Metabolism: 21, 25
- Tyrosine, Tryptophan, and Phenylalanine Metabolism: 21, 28
- Pyrimidine metabolism: 21, 8
- Pyruvate metabolism: 19, 25
- Amino acids and related molecules: 18, 14
- Folate Metabolism: 18, 19
- Histidine metabolism: 18, 18
- Cysteine Metabolism: 17, 29
- Butanoate metabolism: 17, 18
- Murein Biosynthesis: 16, 9
- Citric Acid Cycle: 16, 20
- Transport, solvent extrusion: 16, 6
- Threonine and Lysine Metabolism: 15, 22
- Pentose phosphate pathway: 15, 18
- Nitrogen metabolism: 14, 11
- Glycine and Serine Metabolism: 14, 19
- Lipid Metabolism: 11, 8
- Purine metabolism: 11, 7
- Carbohydrates and related molecules: 11, 9
- ATP-driven transport: 11, 7
- Xenobiotic tolerance: 11, 5
- Alanine and Aspartate Metabolism: 9, 14
- Starch and sucrose metabolism: 9, 8
- Central Metabolism: 8, 10
- Fructose and mannose metabolism: 8, 11
- Carbohydrate Metabolism: 8, 5
- Energy Production and Conversion: 8, 7
- Alternate Carbon and Nitrogen source, Amines and Polyamines Metabolism: 8, 2
- Iron uptake and metabolism: 8, 3
- Polyprenyl Metabolism: 8, 3
- Valine, leucine and isoleucine degradation: 8, 9
- Glutamate metabolism: 8, 16
- Metabolite Repair: 8, 2
- Transport, ABC system: 7, 6
- Alternate Carbon, Levulinate Metabolism: 7, 2
- Nucleotides: 7, 7
- Redox Metabolism: 7, 9
- Glycine, serine and threonine metabolism: 7, 9
- Fatty acid activation: 7, 6
- Secondary transporters: 6, 7
- Fatty Acid Degradation: 6, 8
- Lipids: 6, 8
- Selenoamino acid metabolism: 6, 6
- Transport of unknown mechanism: 6, 1
- Methylglyoxal Metabolism: 6, 11
- Aromatic Compound degradation: 6, 3
- Folate biosynthesis: 6, 4
- Aromatic Compounds Degradation, B Ketoadipate pathway: 5, 0
- Lysine biosynthesis: 5, 5
- Lysine metabolism: 5, 3
- Propanoate metabolism: 5, 4
- TCA cycle: 5, 10
- Sulfur metabolism: 5, 3
- 4 hydroxyphenylacetate catabolism: 5, 1
- Galactose metabolism: 5, 4
- Glyoxylate Metabolism: 5, 3
- Xylan Metabolism: 5, 4
- Vitamins and Cofactor Biosynthesis: 5, 3
- Anaplerotic Reactions: 5, 5
- NAD Metabolism: 5, 3
- Nucleotides and nucleic acids: 4, 3
- Stickland Reaction: 4, 3
- Alginate biosynthesis: 4, 2
- Heavy Metal Tolerance: 4, 3
- Membrane bioenergetics: 4, 4
- Sterol Biosynthesis: 4, 1
- Fatty acid synthesis: 4, 8
- Amino acid metabolism: Valine, Leucine and Isoleucine biosynthesis: 3, 3
- Riboflavin metabolism: 3, 4
- Thiamine metabolism: 3, 2
- Other Amino Acid Metabolism: 3, 2
- Nicotinate and nicotinamide metabolism: 3, 3
- Glyoxylate and dicarboxylate metabolism: 3, 5
- One carbon pool by folate: 3, 4
- Pyrimidine catabolism: 3, 3
- Oxidoreduction of electron transfer metabolites: 3, 4
- Terpenoid backbone biosynthesis: 3, 3
- Mannan Metabolism: 3, 1
- Inositol phosphate metabolism: 3, 3
- Pantothenate and CoA biosynthesis: 2, 2
- Ubiquinone and other terpenoid-quinone biosynthesis: 2, 2
- Benzoate degradation: 2, 1
- Pentose and glucuronate interconversions: 2, 2
- aminophosphonate metabolism: 2, 3
- Phosphonate and phosphinate metabolism: 2, 2
- Coenzymes and prosthetic groups: 2, 2
- Purine metabolism (De novo): 2, 2
- Phenylalanine, tyrosine and tryptophan biosynthesis: 2, 3
- beta-Alanine metabolism: 2, 2
- ROS Detoxification: 2, 2
- Photosynthesis: 2, 2
- Glucan Metabolism: 2, 2
- Glutathione metabolism: 2, 2
- Nitrite metabolism: 2, 2
- Tyrosine metabolism: 2, 1
- Channel-type facilitator: 2, 4
- Cell Wall/Membrane/Envelope Metabolism: 2, 2
- Biomass and maintenance functions: 2, 2
- Gluconeogenesis: 2, 1
- Vitamin B6 metabolism: 2, 1
- Inorganic polyphosphates metabolism: 2, 1
- Aminosugar metabolism: 2, 5
- 1 2 Propanediol Catabolism: 1, 0
- Alternate Carbon: 1, 1
- Alternate Carbon, Butanediol Metabolism: 1, 2
- Amino acid metabolism: Cysteine and Methionine metabolism: 1, 1
- IMP Biosynthesis: 1, 2
- Glycerolipid metabolism: 1, 3
- Urea cycle/amino group metabolism: 1, 1
- Alanine, aspartate and glutamate metabolism: 1, 1
- Cell Envelope Biosynthesis, Cellulose Metabolism: 1, 1
- Alternate Carbon and Nitrogen source, Nucleotide Metabolism: 1, 0
- Other function: 1, 1
- Alternate Carbon and Nitrogen source, D Amino acids Metabolism: 1, 0
- Pyrimidine Biosynthesis: 1, 1
- Alternate Carbon, Ascorbate and Aldarate Metabolism: 1, 1
- Methionine Salvage: 1, 0
- Energy Metabolism: 1, 2
- Methane metabolism: 1, 2
- Phosphate and sulfur: 1, 0
- Cholesterol metabolism: 1, 3
- Lysine degradation: 1, 0
- Vitamin B12 and protoheme metabolism: 1, 1
- Putative Transporters: 1, 0
- Photorespiration/Glyoxylate Degredation: 1, 1
- Calvin cycle/Pentose phosphate pathway: 1, 1
- Hydrogen production: 1, 2
- Teichoic acid biosynthesis: 1, 1
- Sulfite metabolism: 1, 0
- Citrate cycle (TCA cycle): 1, 1
- Fatty acid elongation: 1, 5
- L-alpha-aminoadipic acid (L-AAA) biosynthesis: 1, 0
- Laminarine Metabolism: 1, 2
- Membrane Metabolism: 1, 1
- Cofactor and Prosthetic Group Biosynthesis, Terpenoid backbone biosynthesis: 1, 1
- Cofactor biosynthesis: Folate biosynthesis: 1, 2
- Respiratory chain: 1, 6
- Other: 1, 0
- Aromatic Acid Breakdown: 1, 1
- Phenylalanine metabolism: 1, 0
- Aromatic Compounds Degradation, Phenylacetyl CoA Catabolom: 1, 0
- CoA Biosynthesis: 1, 1
- Translation: 1, 2
- Pyridoxine Metabolism: 1, 1
- Raffinose Metabolism: 1, 1
- Glycogen and sucrose metabolism: 1, 1
- FUM transport: 1, 1
- Thiamin Biosynthesis: 1, 1
- Tryptophan metabolism: 1, 4
- Amino sugar and nucleotide sugar metabolism: 1, 1

Biomass reaction Biomass reaction: 0.000223 10-Formyltetrahydrofolate + 0.513689 L-Alanine + 0.000223 S-Adenosyl-L-methionine + 0.295792 L-Arginine + 0.241055 L-Asparagine + 0.241055 L-Aspartate + 54.1248 ATP + 0.005205 Calcium + 0.005205 Chloride + 0.000576 Coenzyme A + 0.0001 Co2+ + 0.133508 CTP + 0.000709 Copper + 0.09158 L-Cysteine + 0.026166 DATP + 0.027017 DCTP + 0.027017 DGTP + 0.026166 DTTP + 0.000223 Flavin adenine dinucleotide oxidized + 0.006715 Fe2+ + 0.007808 Iron (Fe3+) + 0.26316 L-Glutamine + 0.26316 L-Glutamate + 0.612638 Glycine + 0.215096 GTP + 48.6015 H2O + 0.094738 L-Histidine + 0.290529 L-Isoleucine + 0.195193 Potassium + 0.450531 L-Leucine + 0.343161 L-Lysine + 0.153686 L-Methionine + 0.008675 Magnesium + 0.000223 5,10-Methylenetetrahydrofolate + 0.000691 Manganese + 0.0001 Menaquinol 8 + 0.001831 Nicotinamide adenine dinucleotide + 0.000447 Nicotinamide adenine dinucleotide phosphate + 0.185265 L-Phenylalanine + 0.221055 L-Proline + 0.000223 Pyridoxal 5'-phosphate + 0.000223 Riboflavin C17H20N4O6 + 0.215792 L-Serine + 0.004338 Sulfate + 0.000223 5,6,7,8-Tetrahydrofolate + 0.000223 Thiamine diphosphate + 0.253687 L-Threonine + 0.056843 L-Tryptophan + 0.137896 L-Tyrosine + 0.1 Undecaprenyl-diphospho-N-acetylmuramoyl-(N-acetylglucosamine)-L-ala-D-glu-meso-2,6-diaminopimeloyl-D-ala-D-ala + 0.144104 UTP + 0.423162 L-Valine + 0.000341 Zinc => 53.95 ADP + 53.95 H+ + 53.9457 Phosphate + 0.773903 Diphosphate